One subsystem of EMBL GEMs Meiothermus silvanus DSM 9946, a genome-scale metabolic model of Meiothermus silvanus DSM 9946: 4 reactions and 1 gene.
The model file names no subsystems; reactions are grouped by the subsystem or pathway that their identifiers have in BiGG, VMH, KEGG or MetaCyc, so a group may be only a fragment of its pathway.

- 2 Fe3+ [extracellular space] + Ubiquinol [cytosol] -> 2 Fe2+ [extracellular space] + 2 H+ [extracellular space] + Ubiquinone [cytosol]. Quinon:iron(III) oxidoreductase, no gene assigned.
- 2 Flavodoxin reduced + H+ + NADH + 2 NADP+ <-> 2 Flavodoxin semi oxidized + NAD+ + 2 NADPH in the cytosol. Flavodoxin : nadp reductase, no gene assigned.
- 3 H+ [cytosol] + NADH [cytosol] + Ubiquinone [cytosol] -> NAD+ [cytosol] + 2 H+ [extracellular space] + Ubiquinol [cytosol]. NADH dehydrogenase, encoded by WP_013157744.1.
- Outer Membrane Cytochrome c type reduced 1(low potential) [extracellular space] + Periplasmic cytochromes c type oxidized [periplasm] -> Outer Membrane Cytochrome c type oxidized (low potential) [extracellular space] + Periplasmic cytochromes c type - reduced [periplasm]. Outer Membrane Cytochrome Periplasmic Cytochrome redox (electrons in), no gene assigned.

Subsystem: Energy Metabolism